SRR9220567.asm1 (Gibbons-Lab/2021_microbiome_course_data): Riboflavin metabolism
Organism: an organism or community that the file does not name
3 reactions and 8 genes.
The model file names no subsystems; reactions are grouped by the subsystem or pathway that their identifiers have in BiGG, VMH, KEGG or MetaCyc, so a group may be only a fragment of its pathway.

reaction | equation | compartment | EC | gene rule | PMID
Acid phosphatase (FMN) | FMN C17H19N4O9P + H2O → Phosphate + Riboflavin C17H20N4O6 | cytosol | 3.1.3.102, 3.1.3.2 | k141_219_14 or k141_25_74 or k141_376_44 or k141_406_40 or k141_83_72 | -
GTP cyclohydrolase II | GTP + 3 H2O → 2 5 Diamino 6 hydroxy 4 5 phosphoribosylamino pyrimidine + Formate + 2 H+ + Diphosphate | cytosol | - | k141_148_103 or k141_326_30 | -
Diaminohydroxyphosphoribosylaminopyrimidine deaminase | 2 5 Diamino 6 hydroxy 4 5 phosphoribosylamino pyrimidine + H2O + H+ → 5-Amino-6-(5'-phosphoribosylamino)uracil + Ammonium | cytosol | - | k141_83_40 | -